Pyruvate metabolism in Cutibacterium acnes HL083PA1
Subsystem of AGORA2 Cutibacterium acnes HL083PA1, a genome-scale metabolic model of Cutibacterium acnes HL083PA1, version 2.01. It holds 21 reactions and 27 genes.

1. aldehyde dehydrogenase (aminoacetaldehyde, nad[c]) (AACGLYDH), EC 1.2.1.3
   Aminoacetaldehyde + H2O + NAD+ <-> Glycine + 2 H+ + NADH  (cytosol)
   Genes: WP_002516030.1

2. (R)-Acetoin racemase (ACTNR)
   (R)-Acetoin <-> (S)-Acetoin  (cytosol)
   Genes: HMPREF9585_RS00895 or WP_002516775.1

3. 2-Oxogluterate synthase (AKGS), EC 1.2.4.2, 1.8.1.4, 2.3.1.61
   CO2 + NADH + Succinyl-CoA -> 2-Oxoglutarate + CoA + NAD+  (cytosol)
   Genes: HMPREF9585_RS00585 or HMPREF9585_RS00585

4. alcohol dehydrogenase (glycerol) (ALCD19), EC 1.1.1.1
   D-Glyceraldehyde + H+ + NADH <-> Glycerol + NAD+  (cytosol)
   Genes: HMPREF9585_RS01505 or HMPREF9585_RS10030 or WP_002515577.1 or WP_002520084.1 or HMPREF9585_RS05550 or HMPREF9585_RS04385

5. Dihydroxyacetone phosphotransferase (DHAPT), EC 2.7.1.121
   glycerone + Phosphoenolpyruvate -> Dihydroxyacetone phosphate + Pyruvate  (cytosol)
   Genes: HMPREF9585_RS05180 or HMPREF9585_RS05180 or HMPREF9585_RS05185 or HMPREF9585_RS05190

6. D-Lactate Dehydrogenase (LDH_D), EC 1.1.1.28
   D-lactate + NAD+ <-> H+ + NADH + Pyruvate  (cytosol)
   Genes: HMPREF9585_RS05560 or HMPREF9585_RS05560

7. pyruvate formate lyase (PFL), EC 2.3.1.54
   CoA + Pyruvate -> Acetyl-CoA + Formate  (cytosol)

8. acetaldehyde dehydrogenase (acetylating) (ACALD), EC 1.2.1.10
   Acetaldehyde + CoA + NAD+ <-> Acetyl-CoA + H+ + NADH  (cytosol)

9. Acetyl-CoA:carbon-dioxide ligase (ADP-forming) (ACCOACL), EC 6.4.1.2
   Acetyl-CoA + Carboxybiotin-carboxyl-carrier protein -> Holocarboxylase (biotin covalent bound to Lys residue of apoC) + Malonyl-CoA  (cytosol)
   Genes: HMPREF9585_RS11010 and HMPREF9585_RS11010

10. Pyruvate-flavodoxin oxidoreductase (EC 1.2.7.-) (POR4), EC 1.2.7.1
   Acetyl-CoA + CO2 + Reduced ferredoxin <-> CoA + Oxidized ferredoxin + H+ + Pyruvate  (cytosol)
   Genes: HMPREF9585_RS07315

11. pyruvate oxidase (POX), EC 1.2.2.2
   H2O + Pyruvate + Ubiquinone-8 -> Acetate + CO2 + Ubiquinol-8  (cytosol)
   Genes: HMPREF9585_RS08510

12. acetate kinase (ACKr), EC 2.7.2.1
   Acetate + ATP <-> Acetyl phosphate + ADP  (cytosol)

13. phosphotransacetylase (PTAr), EC 2.3.1.8
   Acetyl-CoA + phosphate <-> Acetyl phosphate + CoA  (cytosol)

14. Pyrophosphate:acetate phosphotransferase (PPIACPT)
   Acetate + Diphosphate -> Acetyl phosphate + phosphate  (cytosol)
   Genes: HMPREF9585_RS07515 or WP_002515151.1

15. pyruvate oxidase (PYROX), EC 1.2.3.3
   H+ + O2 + phosphate + Pyruvate -> Acetyl phosphate + CO2 + Hydrogen peroxide  (cytosol)
   Genes: WP_002516994.1

16. D-Lactate dehydrogenase irreversible (D_LACD), EC 1.1.2.4, 1.1.2.5
   2 Ferricytochrome c + D-lactate -> 2 Ferrocytochrome C + 2 H+ + Pyruvate  (cytosol)
   Genes: HMPREF9585_RS05560

17. S lactate acetaldehyde lyase formate forming (LACL)
   L-lactate -> Acetaldehyde + Formate  (cytosol)
   Genes: HMPREF9585_RS00810 or HMPREF9585_RS04335 or WP_002520053.1

18. D-lactate dehydrogenase (LDH_D2), EC 1.1.2.4
   D-lactate + Ubiquinone-8 -> Pyruvate + Ubiquinol-8  (cytosol)
   Genes: HMPREF9585_RS05560

19. L-Lactate dehydrogenase, irreversible (L_LACD)
   2 Ferricytochrome c + L-lactate -> 2 Ferrocytochrome C + 2 H+ + Pyruvate  (cytosol)
   Genes: HMPREF9585_RS05160 or WP_002515491.1 or HMPREF9585_RS10085 or HMPREF9585_RS02425

20. L-Lactate dehydrogenase (ubiquinone) (L_LACD2), EC 1.1.2.3
   L-lactate + Ubiquinone-8 -> Pyruvate + Ubiquinol-8  (cytosol)
   Genes: HMPREF9585_RS02425 or WP_002515491.1 or HMPREF9585_RS10085 or HMPREF9585_RS05160

21. L-Lactate dehydrogenase (menaquinone) (L_LACD3), EC 1.1.2.3
   L-lactate + Menaquinone 8 -> Menaquinol 8 + Pyruvate  (cytosol)
   Genes: HMPREF9585_RS05160 or WP_002515491.1 or HMPREF9585_RS10085 or HMPREF9585_RS02425

Genes: WP_002516030.1, HMPREF9585_RS11010, HMPREF9585_RS00895, WP_002516775.1, HMPREF9585_RS00585, HMPREF9585_RS01505, HMPREF9585_RS10030, WP_002515577.1, WP_002520084.1, HMPREF9585_RS05550, HMPREF9585_RS04385, HMPREF9585_RS05180, HMPREF9585_RS05185, HMPREF9585_RS05190, HMPREF9585_RS05560, HMPREF9585_RS00810, HMPREF9585_RS04335, WP_002520053.1, HMPREF9585_RS05160, WP_002515491.1, HMPREF9585_RS10085, HMPREF9585_RS02425, HMPREF9585_RS07315, HMPREF9585_RS08510, HMPREF9585_RS07515, WP_002515151.1, WP_002516994.1